One subsystem of Path2Models BMID000000140649, a genome-scale metabolic model of Desulfohalobium retbaense (strain DSM 5692): 1 reaction and 2 genes.
The model assigns no subsystems; reactions are grouped by the KEGG pathway of their KEGG reaction, so a group may be only a fragment of its pathway. Arrows are two-way because the pipeline did not curate directions.

- H(+) + NADH(2-) + 3-oxoadipyl-CoA(5-) ⇌ 3-hydroxyadipyl-CoA + NAD(+) in the intracellular. (S)-3-hydroxyacyl-CoA:NAD+ oxidoreductase (EC 1.1.1.157, 1.1.1.35), encoded by Dret_0345 or MetaCyc_GHRJ_348_MONOMER.

Subsystem: Caprolactam degradation